One subsystem of Path2Models BMID000000140535, a genome-scale metabolic model of Thermotoga maritima (strain ATCC 43589 / MSB8 / DSM 3109 / JCM 10099): 3 reactions and 4 genes.
The model assigns no subsystems; reactions are grouped by the KEGG pathway of their KEGG reaction, so a group may be only a fragment of its pathway. Arrows are two-way because the pipeline did not curate directions.

1. Digalactosylceramide galactohydrolase, EC 3.2.1.22
   H2O + lactosyl-N-acylsphingosine ⇌ D-galactosyl-N-acylsphingosine + D-galactopyranose  (intracellular)
   Genes: TM1068 or TM1192 or TM1834

2. R06099, EC 3.2.1.23
   H2O + lactosyl-N-acylsphingosine ⇌ beta-D-glucosyl-(1<->1)-ceramide + D-galactopyranose  (intracellular)
   Genes: TM1193

3. UDP-galactose:beta-D-glucosyl-(1<->1)-ceramide beta-1,4-galactosyltransferase, EC 2.4.1.274, 2.4.1.275
   H(+) + UDP + lactosyl-N-acylsphingosine ⇌ beta-D-glucosyl-(1<->1)-ceramide + UDP-alpha-D-galactose  (intracellular)
   Genes: TM1193

Subsystem: Sphingolipid metabolism